Path2Models BMID000000140294: Reactions with no subsystem (part 2 of 5)
Organism: Rhodomicrobium vannielii (strain ATCC 17100 / ATH 3.1.1 / DSM 162 / LMG 4299)
727 reactions and 467 genes.

- H(+) + N-acetylmuramoyl-L-alanyl-D-glutamyl-L-lysyl-D-alanine-diphosphoundecaprenyl-N-acetylglucosamine + UDP <=> N-acetylmuramoyl-L-alanyl-γ-D-glutamyl-L-lysyl- D-alanyl-diphosphoundecaprenol + UDP-N-acetyl-alpha-D-glucosamine(2-) in the intracellular. MNXR62354_i (EC 2.4.1.227), encoded by MetaCyc_GHZT_2145_MONOMER.
- H(+) + N-acetylglucosamine--N-acetylmuramyl-(pentapeptide) pyrophosphoryl-decaprenol + UDP <=> N-acetylmuramoyl-pentapeptide-diphospho-decaprenol + UDP-N-acetyl-alpha-D-glucosamine(2-) in the intracellular. MNXR62270_i (EC 2.4.1.227), encoded by MetaCyc_GHZT_2145_MONOMER.
- UDP-N-acetylmuramoyl-L-alanyl-D-glutamyl-6-carboxy-L-lysyl-D-alanyl-D-alanine + trans,octacis-decaprenyl phosphate <=> N-acetylmuramoyl-pentapeptide-diphospho-decaprenol + UMP(2-) in the intracellular. MNXR62269_i (EC 2.7.8.-), encoded by MetaCyc_GHZT_2148_MONOMER.
- UDP-N-acetylmuramoyl-L-alanyl-gamma-D-glutamyl-L-lysyl-D-alanyl-D-alanine(3-) + ditrans,octacis-undecaprenyl phosphate <=> undecaprenyldiphosphonato-N-acetylmuramoyl-L-alanyl-D-gamma-glutamyl-L-lysyl-D-alanyl-D-alanine + UMP(2-) in the intracellular. MNXR36198_i (EC 2.7.8.13), encoded by MetaCyc_GHZT_2148_MONOMER.
- UDP-D-glucose(2-) + ditrans,octacis-undecaprenyl phosphate <=> α-D-glucopyranosyl-diphosphoundecaprenol + UMP(2-) in the intracellular. MNXR37458_i (EC 2.7.8.31), encoded by MetaCyc_GHZT_849_MONOMER.
- UDP-N-acetyl-alpha-D-glucosamine(2-) + an (3R)-3-hydroxymyristoyl-[acp] <=> UDP-3-O-[(3R)-3-hydroxytetradecanoyl]-N-acetyl-alpha-D-glucosamine + holo-[acyl-carrier protein] in the intracellular. MNXR38095_i (EC 2.3.1.129), encoded by MetaCyc_GHZT_2033_MONOMER.
- CO(2) + a 3-oxo-myristoyl-[acp] + holo-[acyl-carrier protein] <=> a dodecanoyl-[acp] + a malonyl-[acp] in the intracellular. MNXR37884_i (EC 2.3.1.41), encoded by MetaCyc_GHZT_1316_MONOMER.
- CoA + CO(2) + an acetoacetyl-[acp] <=> acetyl-CoA(4-) + a malonyl-[acp] in the intracellular. MNXR19386_i (EC 2.3.1.180), encoded by MetaCyc_GHZT_1326_MONOMER.
- a 3-oxo-glutaryl-[acp] methyl ester + CoA + CO(2) <=> a malonyl-[acp] + malonyl-CoA methyl ester in the intracellular. MNXR62388_i (EC 2.3.1.180), encoded by MetaCyc_GHZT_1326_MONOMER.
- CO(2) + a 3-oxo-octanoyl-[acp] + holo-[acyl-carrier protein] <=> a malonyl-[acp] + a hexanoyl-[acp] in the intracellular. MNXR37881_i (EC 2.3.1.41), encoded by MetaCyc_GHZT_1316_MONOMER.
- CoA + CO(2) + a 3-oxo-behenoyl-[acp] <=> icosanoyl-CoA(4-) + a malonyl-[acp] in the intracellular. MNXR24531_i (EC 2.3.1.41), encoded by MetaCyc_GHZT_881_MONOMER or MetaCyc_GHZT_948_MONOMER or MetaCyc_GHZT_2635_MONOMER or MetaCyc_GHZT_1316_MONOMER.
- CO(2) + a 3-oxo-dodecanoyl-[acp] + holo-[acyl-carrier protein] <=> a decanoyl-[acp] + a malonyl-[acp] in the intracellular. MNXR37883_i (EC 2.3.1.41), encoded by MetaCyc_GHZT_1316_MONOMER.
- H(+) + a decanoyl-[acp] + malonyl-CoA <=> CoA + CO(2) + a 3-oxo-dodecanoyl-[acp] in the intracellular. MNXR63795_i (EC 2.3.1.41), encoded by MetaCyc_GHZT_881_MONOMER or MetaCyc_GHZT_948_MONOMER or MetaCyc_GHZT_2635_MONOMER or MetaCyc_GHZT_1316_MONOMER.
- H(+) + 5'-S-methyl-5'-thioadenosine + N-(3-oxododecanoyl)homoserine lactone + holo-[acyl-carrier protein] <=> S-adenosyl-L-methionine + a 3-oxo-dodecanoyl-[acp] in the intracellular. MNXR62128_i (EC 2.3.1.184), no gene assigned.
- H(+) + NADPH + a 3-oxo-dodecanoyl-[acp] <=> a (R)-3-hydroxydodecanoyl-[acp] + NADP(+) in the intracellular. MNXR23874_i (EC 1.1.1.100), encoded by MetaCyc_GHZT_950_MONOMER.
- H2O + a trans dodec-2-enoyl-[acp] <=> a (R)-3-hydroxydodecanoyl-[acp] in the intracellular. MNXR23875_i (EC 4.2.1.59), no gene assigned.
- H(+) + a cis,cis-delta11,23-3-oxo-C42:2-[acp] + NADPH <=> a cis,cis-delta11,23-3-hydroxyC42:2-[acp] + NADP(+) in the intracellular. MNXR64075_i (EC 1.1.1.100), encoded by MetaCyc_GHZT_950_MONOMER.
- H(+) + a cis,cis-delta5,17-3-oxo-C36:2-[acp] + NADPH <=> a cis,cis-delta5,17-3-hydroxyC36:2[acp] + NADP(+) in the intracellular. MNXR64058_i (EC 1.1.1.100), encoded by MetaCyc_GHZT_950_MONOMER.
- H(+) + a cis,cis-delta17,35-3-oxo-C54:2-[acp] + NADPH <=> a cis,cis-delta17,35-3-hydroxyC54:2-[acp] + NADP(+) in the intracellular. MNXR64025_i (EC 1.1.1.100), encoded by MetaCyc_GHZT_950_MONOMER.
- H(+) + a cis,cis-delta9,21-3-oxo-C40:2-[acp] + NADPH <=> a cis,cis-delta9,21-3-hydroxyC40:2-[acp] + NADP(+) in the intracellular. MNXR64037_i (EC 1.1.1.100), encoded by MetaCyc_GHZT_950_MONOMER.
- H(+) + NADPH + a 3-oxo-octanoyl-[acp] <=> a (R)-3-hydroxyoctanoyl-[acp] + NADP(+) in the intracellular. MNXR23868_i (EC 1.1.1.100), encoded by MetaCyc_GHZT_950_MONOMER.
- H2O + a trans oct-2-enoyl-[acp] <=> a (R)-3-hydroxyoctanoyl-[acp] in the intracellular. MNXR20007_i (EC 4.2.1.59), no gene assigned.
- NADPH + a 3-oxo-behenoyl-[acp] <=> NADP(+) + a (R)-3-hydroxybehenoyl-[acp] in the intracellular. MNXR24442_i (EC 1.1.1.100), encoded by MetaCyc_GHZT_950_MONOMER.
- H2O + a trans-docos-2-enoyl-[acp] <=> a (R)-3-hydroxybehenoyl-[acp] in the intracellular. MNXR24505_i (EC 4.2.1.-), no gene assigned.
- H(+) + a cis,cis-delta13,31-3-oxo-C50:2-[acp] + NADPH <=> a cis,cis-delta13,31-3-hydroxy C50:2-[acp] + NADP(+) in the intracellular. MNXR64011_i (EC 1.1.1.100), encoded by MetaCyc_GHZT_950_MONOMER.
- H(+) + a 3-oxo-cis-Δ5-dodecenoyl-[acp] + NADPH <=> a 3R-hydroxy cis Δ5-dodecenoyl-[acp] + NADP(+) in the intracellular. MNXR24130_i (EC 1.1.1.100), encoded by MetaCyc_GHZT_950_MONOMER.
- a trans-Δ3-cis-Δ5-dodecenoyl-[acp] + H2O <=> a 3R-hydroxy cis Δ5-dodecenoyl-[acp] in the intracellular. MNXR24131_i (EC 4.2.1.59), encoded by MetaCyc_GHZT_2032_MONOMER.
- H(+) + NADPH + a 3-oxo-myristoyl-[acp] <=> NADP(+) + an (3R)-3-hydroxymyristoyl-[acp] in the intracellular. MNXR23878_i (EC 1.1.1.100), encoded by MetaCyc_GHZT_950_MONOMER.
- H(+) + UDP-2,3-bis(3-hydroxytetradecanoyl)-D-glucosamine(2-) + holo-[acyl-carrier protein] <=> UDP-3-O-[(3R)-3-hydroxytetradecanoyl]-D-glucosamine(1-) + an (3R)-3-hydroxymyristoyl-[acp] in the intracellular. MNXR38093_i (EC 2.3.1.191), encoded by MetaCyc_GHZT_2031_MONOMER.
- H2O + a trans tetradec-2-enoyl-[acp] <=> an (3R)-3-hydroxymyristoyl-[acp] in the intracellular. MNXR23879_i (EC 4.2.1.59), no gene assigned.
- H(+) + a cis-delta7-3-oxo-C26:1-[acp] + NADPH <=> a cis-delta7-3-hydroxyC26:1-[acp] + NADP(+) in the intracellular. MNXR64052_i (EC 1.1.1.100), encoded by MetaCyc_GHZT_950_MONOMER.
- H(+) + a cis,cis-delta9,27-3-oxo-C46:2-[acp] + NADPH <=> a cis,cis-delta9,27-3-hydroxyC46:2-[acp] + NADP(+) in the intracellular. MNXR64073_i (EC 1.1.1.100), encoded by MetaCyc_GHZT_950_MONOMER.
- H(+) + a cis,cis-delta15,27-3-oxo-C46:2-[acp] + NADPH <=> a cis,cis-delta15,27-3-hydroxyC46:2-[acp] + NADP(+) in the intracellular. MNXR64065_i (EC 1.1.1.100), encoded by MetaCyc_GHZT_950_MONOMER.
- H(+) + a cis,cis-delta19,37-3-oxo-C56:2-[acp] + NADPH <=> a cis,cis-delta19,37-3-hydroxy-C56:2-[acp] + NADP(+) in the intracellular. MNXR64059_i (EC 1.1.1.100), encoded by MetaCyc_GHZT_950_MONOMER.
- H(+) + an enoylglutaryl-[acp] methyl ester + NADPH <=> a glutaryl-[acp] methyl ester + NADP(+) in the intracellular. MNXR21508_i (EC 1.3.1.10), no gene assigned.
- a 3-oxo-pimelyl-[acp] methyl ester + CO(2) + holo-[acyl-carrier protein] <=> a glutaryl-[acp] methyl ester + a malonyl-[acp] in the intracellular. MNXR37413_i (EC 2.3.1.41), encoded by MetaCyc_GHZT_1316_MONOMER.
- a cis-delta19-C38:1-[acp] + a malonyl-[acp] <=> a cis-delta21-3-oxo-C40:1-[acp] + CO(2) + holo-[acyl-carrier protein] in the intracellular. MNXR64018_i (EC 2.3.1.41), encoded by MetaCyc_GHZT_1316_MONOMER.
- H(+) + a cis-delta21-3-oxo-C40:1-[acp] + NADPH <=> a cis-delta21-3-hydroxyC40:1-[acp] + NADP(+) in the intracellular. MNXR64043_i (EC 1.1.1.100), encoded by MetaCyc_GHZT_950_MONOMER.
- H(+) + a cis-delta15-3-oxo-C34:1-[acp] + NADPH <=> a cis-delta15-3-hydroxyC34:1-[acp] + NADP(+) in the intracellular. MNXR64051_i (EC 1.1.1.100), encoded by MetaCyc_GHZT_950_MONOMER.
- H(+) + an enoylpimelyl-[acp] methyl ester + NADPH <=> a pimelyl-[acp] methyl ester + NADP(+) in the intracellular. MNXR21512_i (EC 1.3.1.10), no gene assigned.
- H(+) + a pimelyl-[acp] + methanol <=> a pimelyl-[acp] methyl ester + H2O in the intracellular. MNXR21513_i (EC 3.1.1.85), no gene assigned.
- H(+) + a cis-delta13-3-oxo-C32:1-[acp] + NADPH <=> a cis-delta13-3-hydroxyC32:1-[acp] + NADP(+) in the intracellular. MNXR64039_i (EC 1.1.1.100), encoded by MetaCyc_GHZT_950_MONOMER.
- H(+) + a 3-oxo-petroslinoyl-[acp] + NADPH <=> a (R)-3-hydroxypetroselinoyl-[acp] + NADP(+) in the intracellular. MNXR23888_i (EC 1.1.1.100), encoded by MetaCyc_GHZT_950_MONOMER.
- a petrosel-2-enoyl-[acp] + H2O <=> a (R)-3-hydroxypetroselinoyl-[acp] in the intracellular. MNXR23889_i (EC 4.2.1.-), no gene assigned.
- H(+) + a 3-oxo-glutaryl-[acp] methyl ester + NADPH <=> a 3R-hydroxyglutaryl-[acp] methyl ester + NADP(+) in the intracellular. MNXR21506_i (EC 1.1.1.100), encoded by MetaCyc_GHZT_950_MONOMER.
- a 3R-hydroxyglutaryl-[acp] methyl ester <=> an enoylglutaryl-[acp] methyl ester + H2O in the intracellular. MNXR21507_i (EC 4.2.1.59), no gene assigned.
- H(+) + a cis,cis-delta17,29-3-oxo-C48:2-[acp] + NADPH <=> a cis,cis-delta17,29-3-hydroxyC48:2-[acp] + NADP(+) in the intracellular. MNXR64079_i (EC 1.1.1.100), encoded by MetaCyc_GHZT_950_MONOMER.
- H(+) + a cis-delta9-3-oxo-C28:1-[acp] + NADPH <=> a cis-delta9-3-hydroxyC28:1-[acp] + NADP(+) in the intracellular. MNXR64035_i (EC 1.1.1.100), encoded by MetaCyc_GHZT_950_MONOMER.
- H(+) + a cis-delta11-3-oxo-C30:1-[acp] + NADPH <=> a cis-delta11-3-hydroxyC30:1-[acp] + NADP(+) in the intracellular. MNXR64021_i (EC 1.1.1.100), encoded by MetaCyc_GHZT_950_MONOMER.
- H(+) + NADPH + a 3-oxo-palmitoyl-[acp] <=> an (R)-3-hydroxypalmitoyl-[acp] + NADP(+) in the intracellular. MNXR23882_i (EC 1.1.1.100), encoded by MetaCyc_GHZT_950_MONOMER.
- H2O + a trans hexadecenoyl-[acp] <=> an (R)-3-hydroxypalmitoyl-[acp] in the intracellular. MNXR20008_i (EC 4.2.1.59), no gene assigned.
- H(+) + a cis-delta19-3-oxo-C38:1-[acp] + NADPH <=> a cis-delta19-3-hydroxyC38:1-[acp] + NADP(+) in the intracellular. MNXR64012_i (EC 1.1.1.100), encoded by MetaCyc_GHZT_950_MONOMER.
- H2O + NADP(+) + 6-methoxy-2-octaprenylhydroquinone <=> H(+) + 2-methoxy-6-(all-trans-octaprenyl)phenol + dioxygen + NADPH in the intracellular. MNXR36761_i (EC 1.14.13.-), encoded by MetaCyc_GHZT_137_MONOMER.
- 2 H(+) + 2 superoxide <=> hydrogen peroxide + dioxygen in the intracellular. superoxide:superoxide oxidoreductase (EC 1.15.1.1), encoded by MetaCyc_GHZT_1864_MONOMER.
- 5,6,7,8-tetrahydrobiopterin + dioxygen + L-phenylalanine <=> 4a-hydroxytetrahydrobiopterin + L-tyrosine zwitterion in the intracellular. L-phenylalanine,tetrahydrobiopterin:oxygen oxidoreductase(4-hydroxylating) (EC 1.14.16.1), no gene assigned.
- 2-iminoacetate + C15815 + L-tyrosine zwitterion <=> 4-methyl-5-(2-phosphonatooxyethyl)thiazole(2-) in the intracellular. R07465, encoded by Rvan_0863.
- 4-methyl-5-(2-phosphonatooxyethyl)thiazole(2-) <=> C15815 + 1-deoxy-D-xylulose 5-phosphate(2-) + L-tyrosine zwitterion in the intracellular. R07464, encoded by Rvan_0863.
- 2 H(+) + 2-iminoacetate + 5'-deoxyadenosine + L-methionine zwitterion + 4-methylphenol + an oxidized electron acceptor <=> S-adenosyl-L-methionine + AH2 + L-tyrosine zwitterion in the intracellular. MNXR57578_i (EC 4.1.99.19), no gene assigned.
- AH2 + 3-oxocholest-4,24-dien-26-oyl-CoA <=> 3-oxocholest-4-en-26-oyl-CoA + an oxidized electron acceptor in the intracellular. MNXR62671_i (EC 1.3.99.-), no gene assigned.
- 2 H(+) + 3-oxocholest-4-en-26-oate + CoA + ATP <=> diphosphate(3-) + AMP + 3-oxocholest-4-en-26-oyl-CoA in the intracellular. MNXR62670_i (EC 6.2.1.3), encoded by MetaCyc_GHZT_329_MONOMER.
- a carboxy-adenylated small subunit of molybdopterin synthase + diphosphate(3-) <=> a small subunit of molybdopterin synthase + ATP in the intracellular. MNXR21418_i (EC 2.7.7.80), no gene assigned.
- H(+) + ATP + molybdopterin(3-) <=> diphosphate(3-) + adenylyl-molybdopterin in the intracellular. MNXR63502_i (EC 2.7.7.75), encoded by MetaCyc_GHZT_757_MONOMER.
- H(+) + molybdic acid + adenylyl-molybdopterin <=> 3 H(+) + AMP + H2O + MoO2-molybdopterin cofactor in the intracellular. adenylyl-molybdopterin:molybdate molybdate transferase (AMP-forming) (EC 2.10.1.1), encoded by MetaCyc_GHZT_185_MONOMER.
- H(+) + a 1,2-diacylglycerol-3-phosphate + CTP(3-) <=> diphosphate(3-) + a CDP-2,3,4-saturated-diacylglycerol in the intracellular. MNXR63932_i (EC 2.7.7.41), encoded by MetaCyc_GHZT_2027_MONOMER.
- diphosphate(3-) + a uridylylated PII protein <=> a PII protein + UTP (3-) in the intracellular. MNXR24870_i (EC 2.7.7.59), encoded by MetaCyc_GHZT_1152_MONOMER.
- H2O + an oxidized flavodoxin + dUTP(3-) <=> UTP (3-) + a reduced flavodoxin in the intracellular. MNXR24364_i, no gene assigned.
- H2O + dATP + an oxidized flavodoxin <=> ATP + a reduced flavodoxin in the intracellular. MNXR24365_i, no gene assigned.
- H2O + dCTP(3-) + an oxidized flavodoxin <=> a reduced flavodoxin + CTP(3-) in the intracellular. MNXR24363_i, no gene assigned.
- H2O + dGTP(3-) + an oxidized flavodoxin <=> a reduced flavodoxin + GTP in the intracellular. MNXR24366_i, no gene assigned.
- 7-oxoheptanoyl-[acyl-carrier-protein]: + an oxidized flavodoxin + H2O <=> a pimelyl-[acp] + a reduced flavodoxin + H(+) in the intracellular. RXN-13837, no gene assigned.
- acyl-[acyl-carrier protein] + 2 a reduced flavodoxin + 3 dioxygen <=> a pimelyl-[acp] + an n-alkanal + 2 an oxidized flavodoxin + 3 H2O + H(+) in the intracellular. RXN-13834, no gene assigned.
- a 7,8-dihydroxy-long-chain acyl-[acp]: + dioxygen + a reduced flavodoxin <=> 7-oxoheptanoyl-[acyl-carrier-protein]: + an n-alkanal + 2 H2O + an oxidized flavodoxin in the intracellular. RXN-13991, no gene assigned.
- a 7-hydroxy-long-chain acyl-[acp]: + a reduced flavodoxin + dioxygen <=> a 7,8-dihydroxy-long-chain acyl-[acp]: + an oxidized flavodoxin + H2O in the intracellular. RXN-13836, no gene assigned.
- acyl-[acyl-carrier protein] + a reduced flavodoxin + dioxygen <=> a 7-hydroxy-long-chain acyl-[acp]: + an oxidized flavodoxin + H2O in the intracellular. RXN-13835, no gene assigned.
- S-adenosyl-L-methionine + a reduced flavodoxin + a [formate C acetyltransferase]-glycine <=> a [formate C acetyltransferase]-glycin -2-yl radical + a flavodoxin semiquinone + 5'-deoxyadenosine + L-methionine zwitterion in the intracellular. MNXR49917_i (EC 1.97.1.4), encoded by MetaCyc_GHZT_3651_MONOMER.
- S-adenosyl-L-methionine + an inactive ribonucleoside triphosphate reductase <=> an active ribonucleoside triphosphate reductase + 5'-deoxyadenosine + L-methionine zwitterion in the intracellular. MNXR20781_i (EC 1.97.1.-), encoded by MetaCyc_GHZT_1860_MONOMER.
- 3 H(+) + 5'-deoxyadenosine + formate + L-methionine zwitterion + 4-amino-2-methyl-5-phosphonatomethylpyrimidine(2-) + carbon monoxide <=> S-adenosyl-L-methionine + 5-amino-1-(5-phosphonato-D-ribosyl)imidazol-3-ium in the intracellular. MNXR57577_i (EC 4.1.99.17), encoded by MetaCyc_GHZT_2464_MONOMER.
- S-adenosyl-L-homocysteine + a methylated methyl acceptor <=> S-adenosyl-L-methionine + a demethylated methyl acceptor in the intracellular. MNXR49698_i (EC 2.1.1.-), no gene assigned.
- H(+) + S-adenosyl-L-homocysteine + a [protein]-N5-methyl-L-glutamine <=> S-adenosyl-L-methionine + a [protein]-L-glutamine in the intracellular. MNXR24116_i, encoded by MetaCyc_GHZT_2770_MONOMER.
- an alkylamine + a [protein]-L-glutamine <=> NH4(+) + a protein-N5-alkylglutamine in the intracellular. MNXR61515_i (EC 2.3.2.13), encoded by MetaCyc_GHZT_1595_MONOMER.
- H2O + monocarboxylic acid amide <=> H(+) + NH4(+) + fatty acid anion in the intracellular. Monocarboxylic acid amide amidohydrolase (EC 3.5.1.4), encoded by MetaCyc_GHZT_2658_MONOMER.
- H(+) + fatty acid anion + a primary alcohol <=> carboxylic ester + H2O in the intracellular. Carboxylic-ester hydrolase (EC 3.1.1.1), encoded by MetaCyc_GHZT_306_MONOMER.
- H2O + acyl-CoA <=> H(+) + CoA + fatty acid anion in the intracellular. Acyl-CoA hydrolase (EC 3.1.2.18, 3.1.2.19, 3.1.2.20), encoded by MetaCyc_GHZT_136_MONOMER.
- H2O + aldehyde + NADP(+) <=> 2 H(+) + NADPH + fatty acid anion in the intracellular. aldehyde:NADP+ oxidoreductase (EC 1.2.1.4, 1.2.1.5), encoded by MetaCyc_GHZT_1575_MONOMER or MetaCyc_GHZT_1851_MONOMER or MetaCyc_GHZT_2344_MONOMER or MetaCyc_GHZT_2461_MONOMER or MetaCyc_GHZT_3476_MONOMER.
- a [glycine-cleavage complex H protein] N6-aminomethyldihydrolipoyl-L-lysine + (6S)-5,6,7,8-tetrahydrofolate <=> a [glycine-cleavage complex H protein] N6-dihydrolipoyl-L-lysine + NH4(+) + (6R)-5,10-methylenetetrahydrofolate in the intracellular. MNXR20390_i (EC 2.1.2.10), no gene assigned.
- H(+) + NADH(2-) + a [glycine-cleavage complex H protein] N6-lipoyl-L-lysine <=> a [glycine-cleavage complex H protein] N6-dihydrolipoyl-L-lysine + NAD(+) in the intracellular. MNXR23378_i (EC 1.8.1.4), encoded by MetaCyc_GHZT_659_MONOMER or MetaCyc_GHZT_1347_MONOMER.
- NAD(+) <=> cyclic ADP-ribose: C15H20N5O13P2 + nicotinamide in the intracellular. RXN-13872, no gene assigned.
- H2O + 3-cyanopyridine <=> nicotinamide in the intracellular. MNXR11688_i (EC 4.2.1.84), encoded by MetaCyc_GHZT_452_MONOMER.
- cyclic ADP-ribose: C15H20N5O13P2 + H2O <=> ADP-D-ribose + H(+) in the intracellular. RXN-13873, no gene assigned.
- H(+) + NADH(2-) + a [lipoyl-carrier protein] N6-lipoyl-L-lysine <=> a [lipoyl-carrier protein] N6-dihydrolipoyl-L-lysine + NAD(+) in the intracellular. MNXR61473_i (EC 1.8.1.4), encoded by MetaCyc_GHZT_659_MONOMER or MetaCyc_GHZT_1347_MONOMER.
- H(+) + NADH(2-) + a [2-oxoglutarate dehydrogenase E2 protein] N6-lipoyl-L-lysine <=> a [2-oxoglutarate dehydrogenase E2 protein] N6-dihydrolipoyl-L-lysine + NAD(+) in the intracellular. MNXR22917_i (EC 1.8.1.4), no gene assigned.
- H(+) + a [2-oxoglutarate dehydrogenase E2 protein] N6-dihydrolipoyl-L-lysine + succinyl-CoA <=> CoA + a [2-oxoglutarate dehydrogenase E2 protein] N6-S-succinyldihydrolipoyl-L-lysine in the intracellular. MNXR63852_i (EC 2.3.1.61), no gene assigned.
- 2 H(+) + a [2-oxoglutarate dehydrogenase E2 protein] N6-lipoyl-L-lysine + 2-oxoglutarate <=> a [2-oxoglutarate dehydrogenase E2 protein] N6-S-succinyldihydrolipoyl-L-lysine + CO(2) in the intracellular. MNXR19607_i (EC 1.2.4.2), encoded by MetaCyc_GHZT_657_MONOMER.
- H(+) + a dodecanoyl-[acp] + malonyl-CoA <=> CoA + CO(2) + a 3-oxo-myristoyl-[acp] in the intracellular. MNXR63796_i (EC 2.3.1.41), encoded by MetaCyc_GHZT_881_MONOMER or MetaCyc_GHZT_948_MONOMER or MetaCyc_GHZT_2635_MONOMER or MetaCyc_GHZT_1316_MONOMER.
- H(+) + a butyryl-[acp] + malonyl-CoA <=> CoA + CO(2) + a 3-oxo-hexanoyl-[acp] in the intracellular. MNXR63792_i (EC 2.3.1.41), encoded by MetaCyc_GHZT_881_MONOMER or MetaCyc_GHZT_948_MONOMER or MetaCyc_GHZT_2635_MONOMER or MetaCyc_GHZT_1316_MONOMER.
- CO(2) + a 3-oxo-hexanoyl-[acp] + holo-[acyl-carrier protein] <=> a butyryl-[acp] + a malonyl-[acp] in the intracellular. MNXR37880_i (EC 2.3.1.41), encoded by MetaCyc_GHZT_1316_MONOMER.
- H(+) + 5'-S-methyl-5'-thioadenosine + N-butyryl-L-homoserine lactone + holo-[acyl-carrier protein] <=> S-adenosyl-L-methionine + a butyryl-[acp] in the intracellular. MNXR62129_i (EC 2.3.1.184), encoded by MetaCyc_GHZT_2723_MONOMER.
- H(+) + NADH(2-) + a crotonyl-[acp] <=> a butyryl-[acp] + NAD(+) in the intracellular. MNXR23948_i (EC 1.3.1.9), no gene assigned.
- H(+) + NADH(2-) + lipoamide <=> (R)-dihydrolipoamide + NAD(+) in the intracellular. Dihydrolipoamide:NAD+ oxidoreductase (EC 1.8.1.4), encoded by MetaCyc_GHZT_659_MONOMER or MetaCyc_GHZT_1347_MONOMER.
- (R)-dihydrolipoamide + acetyl-CoA(4-) <=> CoA + S-acetyldihydrolipoamide in the intracellular. MNXR55828_i (EC 2.3.1.12), encoded by MetaCyc_GHZT_1348_MONOMER.
- H(+) + NADH(2-) + L-glutamine residue <=> an ubiquinol + NAD(+) in the intracellular. MNXR63912_i (EC 1.6.5.3, 1.6.5.9), encoded by MetaCyc_GHZT_289_MONOMER or MetaCyc_GHZT_3692_MONOMER or MetaCyc_GHZT_3723_MONOMER.
- a reduced electron-transfer flavoprotein + L-glutamine residue <=> an ubiquinol + an oxidized electron-transfer flavoprotein in the intracellular. MNXR61470_i (EC 1.5.5.1), encoded by MetaCyc_GHZT_1137_MONOMER or MetaCyc_GHZT_1628_MONOMER.
- succinate(2-) + L-glutamine residue <=> an ubiquinol + fumarate(2-) in the intracellular. MNXR64189_i (EC 1.3.5.1), encoded by MetaCyc_GHZT_96_MONOMER or MetaCyc_GHZT_94_MONOMER or MetaCyc_GHZT_1625_MONOMER.
- 2 a reduced c-type cytochrome + L-glutamine residue <=> an ubiquinol + 2 ferricytochrome c in the intracellular. MNXR61449_i (EC 1.10.2.2), encoded by MetaCyc_GHZT_764_MONOMER or MetaCyc_GHZT_1310_MONOMER.
- nitrite + H2O + L-glutamine residue <=> an ubiquinol + nitrate in the intracellular. MNXR63940_i (EC 1.7.99.4), encoded by MetaCyc_GHZT_599_MONOMER.
- H(+) + an ubiquinol + (S)-1-pyrroline-5-carboxylate <=> L-proline + L-glutamine residue in the intracellular. MNXR63984_i, encoded by MetaCyc_GHZT_2369_MONOMER.
- 5 H(+) + 2 H2O + 2 L-glutamine residue <=> 5 H(+) + 2 an ubiquinol + dioxygen in the intracellular. MNXR62587_i (EC 1.10.3.10, 1.10.3.11), encoded by MetaCyc_GHZT_181_MONOMER or MetaCyc_GHZT_182_MONOMER.
- 4 H(+) + 2 H2O + 2 L-glutamine residue <=> 4 H(+) + 2 an ubiquinol + dioxygen in the intracellular. MNXR63906_i (EC 1.10.3.-), encoded by MetaCyc_GHZT_181_MONOMER or MetaCyc_GHZT_182_MONOMER.
- 5 H(+) + NADH(2-) + L-glutamine residue <=> 4 H(+) + an ubiquinol + NAD(+) in the intracellular. MNXR62045_i (EC 1.6.5.3), encoded by MetaCyc_GHZT_289_MONOMER or MetaCyc_GHZT_293_MONOMER or MetaCyc_GHZT_995_MONOMER or MetaCyc_GHZT_1105_MONOMER or MetaCyc_GHZT_3692_MONOMER or MetaCyc_GHZT_3693_MONOMER or MetaCyc_GHZT_3695_MONOMER or MetaCyc_GHZT_3696_MONOMER or MetaCyc_GHZT_3723_MONOMER.
- H(+) + an ubiquinol + S-adenosyl-L-homocysteine <=> S-adenosyl-L-methionine + a demethylated ubiquinol in the intracellular. MNXR21696_i (EC 2.1.1.64), encoded by MetaCyc_GHZT_2774_MONOMER.
- H(+) + precorrin-3A(7-) + S-adenosyl-L-homocysteine <=> S-adenosyl-L-methionine + precorrin-2(7-) in the intracellular. MNXR4115_i (EC 2.1.1.130), encoded by MetaCyc_GHZT_3709_MONOMER.
- S-adenosyl-L-homocysteine + precorrin-2(7-) <=> S-adenosyl-L-methionine + precorrin-1(8-) in the intracellular. MNXR6043_i (EC 2.1.1.107), encoded by MetaCyc_GHZT_608_MONOMER.
- H(+) + S-adenosyl-L-homocysteine + precorrin-1(8-) <=> S-adenosyl-L-methionine + uroporphyrinogen III(8-) in the intracellular. S-adenosyl-L-methionine:uroporphyrinogen-III C-methyltransferase (EC 2.1.1.107), encoded by MetaCyc_GHZT_608_MONOMER.
- S-adenosyl-L-homocysteine + cobalt-precorrin-5A <=> S-adenosyl-L-methionine + cobalt-precorrin-4 in the intracellular. MNXR37817_i (EC 2.1.1.133), encoded by MetaCyc_GHZT_3704_MONOMER.
- H(+) + S-adenosyl-L-methionine + cobalt-precorrin-3 <=> S-adenosyl-L-homocysteine + cobalt-precorrin-4 in the intracellular. MNXR37816_i (EC 2.1.1.131), encoded by MetaCyc_GHZT_1658_MONOMER or MetaCyc_GHZT_3708_MONOMER.
- H(+) + S-adenosyl-L-homocysteine + ubiquinol-10 <=> S-adenosyl-L-methionine + 3-demethylubiquinol-10 in the intracellular. MNXR23725_i (EC 2.1.1.64), encoded by MetaCyc_GHZT_2774_MONOMER.
- H(+) + S-adenosyl-L-homocysteine + ubiquinol-8 <=> S-adenosyl-L-methionine + 3-demethylubiquinol-8 in the intracellular. MNXR1632_i (EC 2.1.1.64), encoded by MetaCyc_GHZT_166_MONOMER or MetaCyc_GHZT_2774_MONOMER.
- H2O + 3-demethylubiquinol-8 + an oxidized electron acceptor <=> 5-methoxy-2-methyl-3-octaprenylhydroquinone + AH2 + dioxygen in the intracellular. MNXR62055_i (EC 1.14.-.-), encoded by MetaCyc_GHZT_137_MONOMER.
- H(+) + 5-methoxy-2-methyl-3-octaprenylhydroquinone + S-adenosyl-L-homocysteine <=> S-adenosyl-L-methionine + 6-methoxy-2-octaprenylhydroquinone in the intracellular. MNXR36762_i (EC 2.1.1.201), encoded by MetaCyc_GHZT_3591_MONOMER.
- H(+) + S-adenosyl-L-homocysteine + a protein L-β-isoaspartate α-methyl ester <=> S-adenosyl-L-methionine + a [protein]-L-β-isoaspartate in the intracellular. MNXR19361_i (EC 2.1.1.77), encoded by MetaCyc_GHZT_53_MONOMER or MetaCyc_GHZT_325_MONOMER.
- H(+) + ubiquinol-7 + S-adenosyl-L-homocysteine <=> S-adenosyl-L-methionine + 3-demethylubiquinol-7 in the intracellular. MNXR23718_i (EC 2.1.1.64), no gene assigned.
- H(+) + S-adenosyl-L-homocysteine + ubiquinol-9 <=> S-adenosyl-L-methionine + 3-demethylubiquinol-9 in the intracellular. MNXR35271_i (EC 2.1.1.64), no gene assigned.
- H(+) + S-adenosyl-L-homocysteine + ubiquinol-6 <=> S-adenosyl-L-methionine + 3-demethylubiquinol-6 in the intracellular. MNXR13760_i (EC 2.1.1.64), encoded by MetaCyc_GHZT_2774_MONOMER.
- H(+) + S-adenosyl-L-homocysteine + tRNA containing 5-methylaminomethyl-2-thiouridylate <=> S-adenosyl-L-methionine + a tRNA containing 5-aminomethyl-2-thiouridine in the intracellular. S-adenosyl-L-methionine:tRNA 5-methylaminomethyl-2-thiouridine methyltransferase (EC 2.1.1.61), encoded by MetaCyc_GHZT_3419_MONOMER.
- trans-aconitate(3-) + S-adenosyl-L-methionine <=> S-adenosyl-L-homocysteine + (2E)-3-(methoxycarbonyl)pent-2-enedioate(2-) in the intracellular. S-adenosyl-L-methionine:(E)-prop-1-ene-1,2,3-tricarboxylate 2'-O-methyltransferase (EC 2.1.1.144), encoded by MetaCyc_GHZT_252_MONOMER.
- H(+) + S-adenosyl-L-homocysteine + a phospholipid cyclopropane fatty acid <=> a phospholipid olefinic fatty acid + S-adenosyl-L-methionine in the intracellular. S-Adenosyl-L-methionine:unsaturated-phospholipid methyltransferase (cyclizing) (EC 2.1.1.79), encoded by MetaCyc_GHZT_2620_MONOMER.
- H(+) + 5'-S-methyl-5'-thioadenosine + AAI + holo-[acyl-carrier protein] <=> S-adenosyl-L-methionine + a 3-oxo-octanoyl-[acp] in the intracellular. MNXR62126_i (EC 2.3.1.184), encoded by MetaCyc_GHZT_2723_MONOMER.
- H(+) + a hexanoyl-[acp] + malonyl-CoA <=> CoA + CO(2) + a 3-oxo-octanoyl-[acp] in the intracellular. MNXR63793_i (EC 2.3.1.41), encoded by MetaCyc_GHZT_881_MONOMER or MetaCyc_GHZT_948_MONOMER or MetaCyc_GHZT_2635_MONOMER or MetaCyc_GHZT_1316_MONOMER.
- a palmitoyl-[acp] + a malonyl-[acp] <=> a 3-oxo-stearoyl-[acp] + CO(2) + holo-[acyl-carrier protein] in the intracellular. RXN3O-1803, encoded by MetaCyc_GHZT_1316_MONOMER.
- H(+) + a palmitoyl-[acp] + malonyl-CoA <=> a 3-oxo-stearoyl-[acp] + CoA + CO(2) in the intracellular. MNXR63788_i (EC 2.3.1.41), encoded by MetaCyc_GHZT_881_MONOMER or MetaCyc_GHZT_948_MONOMER or MetaCyc_GHZT_2635_MONOMER or MetaCyc_GHZT_1316_MONOMER.
- H(+) + a 3-oxo-stearoyl-[acp] + NADPH <=> a (R)-3-hydroxystearoyl-[acp] + NADP(+) in the intracellular. MNXR23932_i (EC 1.1.1.100), no gene assigned.
- a trans-octadec-2-enoyl-[acp] + H2O <=> a (R)-3-hydroxystearoyl-[acp] in the intracellular. MNXR23933_i (EC 4.2.1.59), no gene assigned.
- H(+) + a cis,cis-delta13,25-3-oxo-C44:2-[acp] + NADPH <=> a cis,cis-delta13,25-3-hydroxyC44:2-[acp] + NADP(+) in the intracellular. MNXR64031_i (EC 1.1.1.100), encoded by MetaCyc_GHZT_950_MONOMER.
- H(+) + a 3-oxo-cis-vaccenoyl-[acp] + NADPH <=> a (R)-3-hydroxy-cis-vaccenoyl-[acp] + NADP(+) in the intracellular. MNXR23892_i (EC 1.1.1.100), encoded by MetaCyc_GHZT_950_MONOMER.
- a (R)-3-hydroxy-cis-vaccenoyl-[acp] <=> a cis-vaccen-2-enoyl-[acp] + H2O in the intracellular. MNXR23893_i (EC 4.2.1.59), no gene assigned.
- H(+) + a cis-vaccen-2-enoyl-[acp] + NADPH <=> a cis-vaccenoyl-[acp] + NADP(+) in the intracellular. MNXR23894_i, no gene assigned.
- H(+) + cis-vaccenate + holo-[acyl-carrier protein] <=> a cis-vaccenoyl-[acp] + H2O in the intracellular. MNXR37890_i (EC 3.1.2.14), no gene assigned.
- H(+) + a 3-oxo-cis-Δ7-tetradecenoyl-[acp] + NADPH <=> a 3R-hydroxy cis Δ7-tetradecenoyl-[acp] + NADP(+) in the intracellular. MNXR20965_i (EC 1.1.1.100), encoded by MetaCyc_GHZT_950_MONOMER.
- a 3R-hydroxy cis Δ7-tetradecenoyl-[acp] <=> a trans-Δ3-cis-Δ7-tetradecenoyl-[acp] + H2O in the intracellular. MNXR20966_i (EC 4.2.1.59), no gene assigned.
- H(+) + a trans-Δ3-cis-Δ7-tetradecenoyl-[acp] + NADPH <=> a cis-Δ7-tetradecenoyl-[acp] + NADP(+) in the intracellular. MNXR20967_i (EC 1.3.1.10), no gene assigned.
- a 3-oxo-cis-Δ9-hexadecenoyl-[acp] + CO(2) + holo-[acyl-carrier protein] <=> a cis-Δ7-tetradecenoyl-[acp] + a malonyl-[acp] in the intracellular. MNXR37316_i (EC 2.3.1.41), encoded by MetaCyc_GHZT_1316_MONOMER.
- a cis-delta7-C26:1-[acp] + a malonyl-[acp] <=> a cis-delta9-3-oxo-C28:1-[acp] + CO(2) + holo-[acyl-carrier protein] in the intracellular. MNXR64033_i (EC 2.3.1.41), encoded by MetaCyc_GHZT_1316_MONOMER.
- a cis-delta15-C34:1-[acp] + a malonyl-[acp] <=> a cis-delta17-3-oxo-C36:1-[acp] + CO(2) + holo-[acyl-carrier protein] in the intracellular. MNXR64084_i (EC 2.3.1.41), encoded by MetaCyc_GHZT_1316_MONOMER.
- H(+) + a cis-delta17-3-oxo-C36:1-[acp] + NADPH <=> a cis-delta17-3-hydroxyC36:1-[acp] + NADP(+) in the intracellular. MNXR64086_i (EC 1.1.1.100), no gene assigned.
- H(+) + a cis,cis-delta19,31-3-oxo-C50:2-[acp] + NADPH <=> a cis,cis-delta19,31-3-hydroxyC50:2-[acp] + NADP(+) in the intracellular. MNXR64091_i (EC 1.1.1.100), encoded by MetaCyc_GHZT_950_MONOMER.